SRR9220153.asm1 (Gibbons-Lab/2021_microbiome_course_data): Fatty Acid Degradation
Organism: an organism or community that the file does not name
7 reactions and 10 genes.
The model file names no subsystems; reactions are grouped by the subsystem or pathway that their identifiers have in BiGG, VMH, KEGG or MetaCyc, so a group may be only a fragment of its pathway.

1. Acyl-CoA dehydrogenase (butanoyl-CoA), EC 1.3.1.44, 1.3.1.9, 1.3.99.2
   Crotonoyl-CoA + H+ + NADH → Butanoyl-CoA + NAD+  (cytosol)
   Genes: k141_297_72

2. Acyl-CoA dehydrogenase (hexanoyl-CoA), EC 1.3.1.44
   H+ + Trans-Hex-2-enoyl-CoA + NADH ⇌ Hexanoyl-CoA (n-C6:0CoA) + NAD+  (cytosol)
   Genes: k141_272_80 or k141_297_72

3. Acyl-CoA dehydrogenase (octanoyl-CoA), EC 1.3.99.3
   NAD+ + Octanoyl-CoA (n-C8:0CoA) ⇌ H+ + NADH + Trans-Oct-2-enoyl-CoA  (cytosol)
   Genes: k141_272_80 or k141_297_72

4. Fatty acid  CoA ligase  tetradecanoate
   ATP + CoA + Tetradecanoate (n-C14:0) → AMP + Diphosphate + Tetradecanoyl-CoA (n-C14:0CoA)  (cytosol)
   Genes: k141_181_3 or k141_18_18 or k141_205_22 or k141_55_113 or k141_55_7

5. Acyl-CoA dehydrogenase (tetradecanoyl-CoA), EC 1.3.99.3
   NAD+ + Tetradecanoyl-CoA (n-C14:0CoA) ⇌ H+ + NADH + Trans-Tetradec-2-enoyl-CoA  (cytosol)
   Genes: k141_272_80 or k141_297_72

6. 3 hydroxyacyl CoA dehydratase  3 hydroxybutanoyl CoA
   (S)-3-Hydroxybutanoyl-CoA ⇌ (R)-3-Hydroxybutyryl-CoA  (cytosol)
   Genes: k141_111_157 or k141_117_91

7. R hydroxy acyl CoA thioesterase  C40
   (R)-3-Hydroxybutyryl-CoA + H2O → (R)-3-Hydroxybutanoate + CoA + H+  (cytosol)
   Genes: k141_263_9

Genes: k141_297_72, k141_272_80, k141_181_3, k141_18_18, k141_205_22, k141_55_113, k141_55_7, k141_111_157, k141_117_91, k141_263_9